One subsystem of AGORA2 Klebsiella pneumoniae subsp pneumoniae KPNIH2, a genome-scale metabolic model of Klebsiella pneumoniae subsp pneumoniae KPNIH2, version 2.01: 3 reactions and 11 genes.
Reactions are grouped by the subsystem they have in other AGORA2 strains.

1. geranyl-diphosphate diphosphate-lyase [(3R)-linalool-forming]
   Geranyl diphosphate + H2O <=> (3R)-Linalool + Diphosphate  (cytoplasm)
   Genes: KPNIH2_RS21600 or WP_002898432.1

2. geranial:NAD+ oxidoreductase
   H2O + NAD+ + trans-Citral <=> Geranic acid + 2 H+ + NADH  (cytoplasm)
   Genes: KPNIH2_RS19395 or WP_002913227.1 or WP_002920570.1 or KPNIH2_RS09065 or WP_002905425.1

3. 3-hydroxy-5-methylhex-4-enoyl-CoA:NAD+ oxidoreductase
   3-Hydroxy-5-methylhex-4-enoyl-CoA + NAD+ <=> 5-Methyl-3-oxo-4-hexenoyl-CoA + H+ + NADH  (cytoplasm)
   Genes: KPNIH2_RS06725 or KPNIH2_RS26745 or WP_071526697.1 or KPNIH2_RS05630

Subsystem: Geraniol degradation